One subsystem of Path2Models BMID000000142715, a genome-scale metabolic model of Desulfitobacterium dehalogenans (strain ATCC 51507 / DSM 9161 / JW/IU-DC1): 24 reactions and 14 genes.
The model assigns no subsystems; reactions are grouped by the KEGG pathway of their KEGG reaction, so a group may be only a fragment of its pathway. Arrows are two-way because the pipeline did not curate directions.

reaction | equation | compartment | EC | gene rule | PMID
R03898 | H2O + citraconate(2-) <-> D-erythro-3-methylmalate(2-) | intracellular | 4.2.1.35 | Desde_1977 or Desde_1978 | -
(2R,3S)-3-methylmalate:NAD+ oxidoreductase | NADH(2-) + CO(2) + 2-oxobutanoate <-> D-erythro-3-methylmalate(2-) + NAD(+) | intracellular | 1.1.1.85, 1.1.1.n5 | Desde_1979 | -
3-Isopropylmalate:NAD+ oxidoreductase | H(+) + NADH(2-) + (2S)-2-isopropyl-3-oxosuccinate(2-) <-> NAD(+) + (2R,3S)-3-isopropylmalate(2-) | intracellular | 1.1.1.85 | Desde_1979 | -
3-Isopropylmalate hydro-lyase | (2R,3S)-3-isopropylmalate(2-) <-> 2-isopropylmaleate(2-) + H2O | intracellular | 4.2.1.33 | Desde_1977 or Desde_1978 | -
2-Isopropylmalate hydro-lyase | (2S)-2-isopropylmalate(2-) <-> 2-isopropylmaleate(2-) + H2O | intracellular | 4.2.1.33 | Desde_1977 or Desde_1978 | -
L-leucine:NAD+ oxidoreductase (deaminating) | H(+) + NADH(2-) + NH4(+) + 4-methyl-2-oxopentanoate <-> L-leucine zwitterion + H2O + NAD(+) | intracellular | 1.4.1.9 | Desde_1972 | -
L-Leucine:2-oxoglutarate aminotransferase | 4-methyl-2-oxopentanoate + L-glutamate <-> L-leucine zwitterion + 2-oxoglutarate | intracellular | 2.6.1.42, 2.6.1.6, 2.6.1.67 | Desde_1972 | -
L-Valine:2-oxoglutarate aminotransferase | 3-methyl-2-oxobutanoate + L-glutamate <-> L-valine zwitterion + 2-oxoglutarate | intracellular | 2.6.1.42, 2.6.1.6 | Desde_1972 | -
L-Isoleucine:2-oxoglutarate aminotransferase | 2-oxoglutarate + L-isoleucine zwitterion <-> (S)-3-methyl-2-oxovalerate + L-glutamate | intracellular | 2.6.1.42, 2.6.1.67 | Desde_1972 | -
(R)-2,3-Dihydroxy-3-methylpentanoate hydro-lyase | H2O + (S)-3-methyl-2-oxovalerate <-> (2R,3R)-2,3-dihydroxy-3-methylpentanoate | intracellular | 4.2.1.9 | Desde_1973 | -
(R)-2,3-Dihydroxy-3-methylpentanoate:NADP+ oxidoreductase (isomerizing) | H(+) + (R)-3-hydroxy-3-methyl-2-oxopentanoate + NADPH <-> (2R,3R)-2,3-dihydroxy-3-methylpentanoate + NADP(+) | intracellular | 1.1.1.86 | Desde_1976 | -
(R)-2,3-Dihydroxy-3-methylbutanoate:NADP+ oxidoreductase (isomerizing) | H(+) + 3-hydroxy-3-methyl-2-oxobutanoate + NADPH <-> NADP(+) + 2,3-dihydroxy-3-methylbutanoate | intracellular | 1.1.1.86 | Desde_1976 | -
2,3-Dihydroxy-3-methylbutanoate hydro-lyase | 2,3-dihydroxy-3-methylbutanoate <-> H2O + 3-methyl-2-oxobutanoate | intracellular | 4.2.1.9 | Desde_1973 | -
acetyl-CoA:3-methyl-2-oxobutanoate C-acetyltransferase (thioester-hydrolysing, carboxymethyl-forming) | H2O + acetyl-CoA(4-) + 3-methyl-2-oxobutanoate <-> H(+) + CoA + (2S)-2-isopropylmalate(2-) | intracellular | 2.3.3.13, 4.1.3.12 | Desde_0931 | -
L-Valine:pyruvate aminotransferase | 3-methyl-2-oxobutanoate + L-alanine zwitterion <-> L-valine zwitterion + pyruvate | intracellular | 2.6.1.66 | Desde_1972 | -
pyruvate:2-oxobutanoate acetaldehydetransferase (decarboxylating) | H(+) + 2-oxobutanoate + pyruvate <-> (S)-2-hydroxy-2-ethyl-3-oxobutanoate + CO(2) | intracellular | 2.2.1.6, 4.1.3.18 | Desde_0808 or Desde_1974 or Desde_1975 or Desde_3031 or Desde_3032 | -
(S)-2-Aceto-2-hydroxybutanoate:NADP+ oxidoreductase (isomerizing) | (S)-2-hydroxy-2-ethyl-3-oxobutanoate <-> (R)-3-hydroxy-3-methyl-2-oxopentanoate | intracellular | 1.1.1.86, 5.4.99.3 | Desde_1976 | -
pyruvate:pyruvate acetaldehydetransferase (decarboxylating) | H(+) + 2 pyruvate <-> CO(2) + 2-acetyllactate | intracellular | 2.2.1.6, 4.1.3.18 | Desde_0808 or Desde_1974 or Desde_1975 or Desde_3031 or Desde_3032 | -
2-Acetolactate methylmutase | 3-hydroxy-3-methyl-2-oxobutanoate <-> 2-acetyllactate | intracellular | 1.1.1.86, 5.4.99.3 | Desde_1976 | -
R01652 | H(+) + (2S)-2-isopropyl-3-oxosuccinate(2-) <-> CO(2) + 4-methyl-2-oxopentanoate | intracellular | 1.1.1.85 | Desde_1979 | -
L-Valine:NAD+ oxidoreductase(deaminating) | H(+) + NADH(2-) + NH4(+) + 3-methyl-2-oxobutanoate <-> L-valine zwitterion + H2O + NAD(+) | intracellular | 1.4.1.23, 1.4.1.9 | Desde_1972 | -
L-Isoleucine:NAD+ oxidoreductase(deaminating) | H2O + L-isoleucine zwitterion + NAD(+) <-> H(+) + NADH(2-) + NH4(+) + (S)-3-methyl-2-oxovalerate | intracellular | 1.4.1.9 | Desde_1972 | -
L-threonine ammonia-lyase (2-oxobutanoate-forming) | NH4(+) + 2-oxobutanoate <-> L-threonine zwitterion | intracellular | 4.3.1.19 | Desde_0922 or Desde_0987 | -
(R)-2-Methylmalate hydro-lyase | H2O + citraconate(2-) <-> D-citramalate(2-) | intracellular | 4.2.1.35 | Desde_1977 or Desde_1978 | -

Genes: Desde_0922, Desde_0987, Desde_1972, Desde_1977, Desde_1978, Desde_1979, Desde_1976, Desde_0931, Desde_1973, Desde_0808, Desde_1974, Desde_1975, Desde_3031, Desde_3032

Subsystem: Valine, leucine and isoleucine biosynthesis